Acylglycerides metabolism in Homo sapiens
Subsystem of blankName (saracardoso/Metabolic_Models), a genome-scale metabolic model of Homo sapiens. It holds 21 reactions and 39 genes.

reaction | equation | compartment | EC | gene rule | PMID
MAR00001 | chylomicron -> chylomicron remnant + 77243 TAG-chylomicron pool | extracellular | 3.1.1.34, 3.1.1.23 | MGLL or ABHD12 or SDC1 or HSPG2 or ABHD6 or LPL or GPIHBP1 | 3942763, 1279089, 5057882, 8728311, 16200213 Closed in the default model.
MAR00002 | H2O + TAG-chylomicron pool -> 1,2-diacylglycerol-chylomicron pool + fatty acid-chylomicron pool | extracellular | 3.1.1.34 | LPL | - Closed in the default model.
MAR00003 | 1,2-diacylglycerol-chylomicron pool + H2O -> 1-acylglycerol-chylomicron pool + fatty acid-chylomicron pool | extracellular | 3.1.1.3 | PNPLA4 or LIPE or PNPLA3 or LIPG or AADAC or DAGLA or DAGLB or LIPC or CEL or PNLIP or PNPLA2 or LIPF or PNLIPRP1 or PNLIPRP3 or PNLIPRP2 | 11040182, 1379598, 11812220, 15224187 Closed in the default model.
MAR00005 | 1-acylglycerol-chylomicron pool + H2O -> glycerol + fatty acid-chylomicron pool | cytosol | 3.1.1.23 | MGLL or ABHD12 or ABHD6 | 2318975, 15272052, 8526865, 889853, 9341166
MAR00449 | FAD + sn-glycerol-3-phosphate -> DHAP + FADH2 | mitochondria | 1.1.5.3 | GPD2 | 7821823, 8687421, 8163052 Closed in the default model.
MAR00668 | 1,2-diacylglycerol-LD-PI pool + H2O -> 1-acylglycerol-LD-PI pool + H+ + fatty acid pool | cytosol | 3.1.1.3 | PNPLA4 or LIPE or PNPLA3 or LIPG or AADAC or DAGLA or DAGLB or LIPC or CEL or PNLIP or PNPLA2 or LIPF or PNLIPRP1 or PNLIPRP3 or PNLIPRP2 | 11812220, 15224187
MAR00683 | 1-acylglycerol-LD-PI pool + H2O -> glycerol + H+ + fatty acid pool | cytosol | 3.1.1.23 | MGLL or ABHD12 or ABHD6 | 15272052, 8526865, 889853, 9341166
MAR00669 | 1,2-diacylglycerol-LD-PC pool + H2O -> 1-acylglycerol-LD-PC pool + H+ + fatty acid pool | cytosol | 3.1.1.3 | PNPLA4 or LIPE or PNPLA3 or LIPG or AADAC or DAGLA or DAGLB or LIPC or CEL or PNLIP or PNPLA2 or LIPF or PNLIPRP1 or PNLIPRP3 or PNLIPRP2 | 11812220, 15224187
MAR00680 | 1-acylglycerol-LD-PC pool + H2O -> glycerol + H+ + fatty acid pool | cytosol | 3.1.1.23 | MGLL or ABHD12 or ABHD6 | 15272052, 8526865, 889853, 9341166
MAR00670 | 1,2-diacylglycerol-LD-PE pool + H2O -> 1-acylglycerol-LD-PE pool + H+ + fatty acid pool | cytosol | 3.1.1.3 | PNPLA4 or LIPE or PNPLA3 or LIPG or AADAC or DAGLA or DAGLB or LIPC or CEL or PNLIP or PNPLA2 or LIPF or PNLIPRP1 or PNLIPRP3 or PNLIPRP2 | 11812220, 15224187
MAR00681 | 1-acylglycerol-LD-PE pool + H2O -> glycerol + H+ + fatty acid pool | cytosol | 3.1.1.23 | MGLL or ABHD12 or ABHD6 | 15272052, 8526865, 889853, 9341166
MAR00671 | 1,2-diacylglycerol-LD-PS pool + H2O -> 1-acylglycerol-LD-PS pool + H+ + fatty acid pool | cytosol | 3.1.1.3 | PNPLA4 or LIPE or PNPLA3 or LIPG or AADAC or DAGLA or DAGLB or LIPC or CEL or PNLIP or PNPLA2 or LIPF or PNLIPRP1 or PNLIPRP3 or PNLIPRP2 | 11812220, 15224187
MAR00682 | 1-acylglycerol-LD-PS pool + H2O -> glycerol + H+ + fatty acid pool | cytosol | 3.1.1.23 | MGLL or ABHD12 or ABHD6 | 15272052, 8526865, 889853, 9341166
MAR00672 | 1,2-diacylglycerol-LD-SM pool + H2O -> 1-acylglycerol-LD-SM pool + H+ + fatty acid pool | cytosol | 3.1.1.3 | PNPLA4 or LIPE or PNPLA3 or LIPG or AADAC or DAGLA or DAGLB or LIPC or CEL or PNLIP or PNPLA2 or LIPF or PNLIPRP1 or PNLIPRP3 or PNLIPRP2 | 11812220, 15224187
MAR00684 | 1-acylglycerol-LD-SM pool + H2O -> glycerol + H+ + fatty acid pool | cytosol | 3.1.1.23 | MGLL or ABHD12 or ABHD6 | 15272052, 8526865, 889853, 9341166
MAR07588 | DHAP + acyl-CoA pool -> acylglycerone-phosphate + CoA | cytosol | 2.3.1.42 | GNPAT | - Closed in the default model.
MAR00604 | 1,2-diacylglycerol-LD-TAG pool + ATP -> ADP + H+ + phosphatidate-LD-TAG pool | cytosol | 2.7.1.107 | DGKG or DGKA or DGKD or DGKH or DGKB or DGKQ or DGKZ or DGKE or DGKI or DGKK | - Closed in the default model.
MAR00605 | 1,2-diacylglycerol-LD-TAG pool + acyl-CoA pool -> CoA + TAG-LD pool | cytosol | 2.3.1.20, 2.3.1.22 | DGAT2 or MOGAT3 or MOGAT1 or MOGAT2 or DGAT1 | 9789033 Closed in the default model.
MAR00665 | H2O + TAG-LD pool -> 1,2-diacylglycerol-LD-TAG pool + H+ + fatty acid pool | cytosol | 3.1.1.3 | PNPLA4 or LIPE or PNPLA3 or LIPG or AADAC or DAGLA or DAGLB or LIPC or CEL or PNLIP or PNPLA2 or LIPF or PNLIPRP1 or PNLIPRP3 or PNLIPRP2 | 11812220, 15224187 Closed in the default model.
MAR00667 | 1,2-diacylglycerol-LD-TAG pool + H2O -> 1-acylglycerol-LD-TG1 pool + H+ + fatty acid pool | cytosol | 3.1.1.3 | PNPLA4 or LIPE or PNPLA3 or LIPG or AADAC or DAGLA or DAGLB or LIPC or CEL or PNLIP or PNPLA2 or LIPF or PNLIPRP1 or PNLIPRP3 or PNLIPRP2 | 11812220, 15224187
MAR00679 | 1-acylglycerol-LD-TG1 pool + H2O -> glycerol + H+ + fatty acid pool | cytosol | 3.1.1.23 | MGLL or ABHD12 or ABHD6 | 15272052, 8526865, 889853, 9341166

Genes: MGLL, ABHD12, SDC1, HSPG2, ABHD6, LPL, GPIHBP1, PNPLA4, LIPE, PNPLA3, LIPG, AADAC, DAGLA, DAGLB, LIPC, CEL, PNLIP, PNPLA2, LIPF, PNLIPRP1, PNLIPRP3, PNLIPRP2, GPD2, DGKG, DGKA, DGKD, DGKH, DGKB, DGKQ, DGKZ, DGKE, DGKI, DGKK, DGAT2, MOGAT3, MOGAT1, MOGAT2, DGAT1, GNPAT